One subsystem of Leptolyngbya_sp.O-77 (paromita98/RECONSTRUCTION-OF-GENOME-SCALE-METABOLIC-MODEL), a genome-scale metabolic model of an organism or community that the file does not name: 11 reactions and 9 genes.

- ATP + PRPP → PPi + H+ + Phosphoribosyl-ATP in the cytosol. 1-(5-phospho-D-ribosyl)-ATP:diphosphate phospho-alpha-D-ribosyl-transferase (EC 2.4.2.17), encoded by NZ_AP017367_1_3711463_3712104. KEGG R01071; MetaNetX MNXR96132.
- H2O + Phosphoribosyl-ATP → PPi + 2 H+ + Phosphoribosyl-AMP in the cytosol. Phosphoribosyl-ATP pyrophosphohydrolase (EC 3.6.1.31), encoded by NZ_AP017367_1_2686878_2686261. KEGG R04035; MetaNetX MNXR103155.
- H2O + Phosphoribosyl-AMP ⇌ phosphoribosylformiminoaicar-phosphate in the cytosol. 1-(5-phospho-D-ribosyl)-AMP 1,6-hydrolase (EC 3.5.4.19), encoded by NZ_AP017367_1_2686878_2686261. KEGG R04037; MetaNetX MNXR103154.
- H+ + phosphoribosylformiminoaicar-phosphate ⇌ phosphoribulosylformimino-AICAR-phosphate in the cytosol. N-(5'-Phospho-D-ribosylformimino)-5-amino-1- (5''-phospho-D-ribosyl)-4-imidazolecarboxamide ketol-isomerase (EC 5.3.1.16), encoded by NZ_AP017367_1_4077032_4077802. KEGG R04640; MetaNetX MNXR103169.
- 2 H+ + L-Glutamate + D-erythro-imidazol-glycerol-phosphate + AICAR ⇌ L-Glutamine + phosphoribulosylformimino-AICAR-phosphate in the cytosol. Imidazole-glycerol-3-phosphate synthase (EC 4.3.2.10), encoded by NZ_AP017367_1_1559645_1558884 and NZ_AP017367_1_3693512_3694132. KEGG R04558; MetaNetX MNXR100811.
- H2O + L-histidinol-phosphate → Phosphate + L-Histidinol in the cytosol. L-Histidinol-phosphate phosphohydrolase (EC 3.1.3.15), encoded by NZ_AP017367_1_3698950_3699732. KEGG R03013; MetaNetX MNXR100642.
- H2O + 2 NAD + L-Histidinol → 3 H+ + 2 NADH + L-Histidine in the cytosol. L-Histidinol:NAD+ oxidoreductase (EC 1.1.1.23), encoded by NZ_AP017367_1_3078074_3079270. KEGG R01158; MetaNetX MNXR100587.
- NAD + L-Histidinol ⇌ H+ + NADH + L-Histidinal in the cytosol. L-Histidinol:NAD+ oxidoreductase (EC 1.1.1.23), encoded by NZ_AP017367_1_3078074_3079270. KEGG R03012; MetaNetX MNXR107887.
- H2O + NAD + L-Histidinal → 2 H+ + NADH + L-Histidine in the cytosol. L-Histidinal:NAD+ oxidoreductase (EC 1.1.1.23), encoded by NZ_AP017367_1_3078074_3079270. KEGG R01163; MetaNetX MNXR106847.
- 2-Oxoglutarate + L-histidinol-phosphate ⇌ L-Glutamate + imidazole acetol-phosphate in the cytosol. 5-Amino-2-oxopentanoate:2-oxoglutarate aminotransferase (EC 2.6.1.9), encoded by NZ_AP017367_1_45038_46198. KEGG R03243; MetaNetX MNXR95852.
- D-erythro-imidazol-glycerol-phosphate → H2O + imidazole acetol-phosphate in the cytosol. D-erythro-1-(Imidazol-4-yl)glycerol 3-phosphate hydro-lyase (EC 4.2.1.19), encoded by NZ_AP017367_1_1213015_1212431. KEGG R03457; MetaNetX MNXR100813.

Genes: NZ_AP017367_1_3711463_3712104, NZ_AP017367_1_3078074_3079270, NZ_AP017367_1_3698950_3699732, NZ_AP017367_1_45038_46198, NZ_AP017367_1_1213015_1212431, NZ_AP017367_1_2686878_2686261, NZ_AP017367_1_1559645_1558884, NZ_AP017367_1_3693512_3694132, NZ_AP017367_1_4077032_4077802

Subsystem: L-histidine biosynthesis